Model Exported from COBRA Toolbox (LucaKristinas/msc-thesis-metabolism-to-ecology): Proline, Arginine Metabolism
Organism: an organism or community that the file does not name
3 reactions and 3 genes.

1. ornithine transacetylase (ORNTAC), EC 2.3.1.35
   L-Glutamate + N2-Acetyl-L-ornithine <=> N-Acetyl-L-glutamate + Ornithine  (cytosol)
   Genes: I3242_02875

2. acetylglutamate kinase (ACGK), EC 2.7.2.8
   ATP + N-Acetyl-L-glutamate => ADP + N-Acetyl-L-glutamyl 5-phosphate  (cytosol)
   Genes: I3242_02880

3. N-acetyl-g-glutamyl-phosphate reductase (AGPR), EC 1.2.1.38
   Phosphate + NADP+ + N-Acetyl-L-glutamate 5-semialdehyde <=> H+ + NADPH + N-Acetyl-L-glutamyl 5-phosphate  (cytosol)
   Genes: I3242_02870